Phenylalanine metabolism in Candidatus Nitrospira defluvii
Subsystem of Path2Models BMID000000141150, a genome-scale metabolic model of Candidatus Nitrospira defluvii. It holds 18 reactions and 14 genes.
The model assigns no subsystems; reactions are grouped by the KEGG pathway of their KEGG reaction, so a group may be only a fragment of its pathway. Arrows are two-way because the pipeline did not curate directions.

- 2-oxoglutarate + L-phenylalanine ⇌ keto-phenylpyruvate + L-glutamate in the intracellular. L-Phenylalanine:2-oxoglutarate aminotransferase (EC 2.6.1.1, 2.6.1.24, 2.6.1.42, 2.6.1.5, 2.6.1.57, 2.6.1.58, 2.6.1.60, 2.6.1.7, 2.6.1.9), encoded by NIDE0420 or NIDE2567 or MetaCyc_GI4U_2289_MONOMER or MetaCyc_GI4U_2522_MONOMER.
- 2-oxoglutarate + D-phenylalanine zwitterion ⇌ keto-phenylpyruvate + D-glutamate in the intracellular. D-Phenylalanine:2-oxoglutarate aminotransferase (EC 2.6.1.21), encoded by NIDE4136.
- H2O + NAD(+) + L-phenylalanine ⇌ H(+) + NADH(2-) + NH4(+) + keto-phenylpyruvate in the intracellular. L-phenylalanine:NAD+ oxidoreductase (deaminating) (EC 1.4.1.20, 1.4.1.9), encoded by NIDE0420 or NIDE2567.
- H(+) + NADH(2-) + phenylacetaldehyde ⇌ 2-phenylethanol + NAD(+) in the intracellular. Phenylethylalcohol:NAD+ oxidoreductase (EC 1.1.1.1, 1.1.1.90), encoded by NIDE0023 or MetaCyc_GI4U_2729_MONOMER.
- H(+) + NADH(2-) + dioxygen + (2E)-3-phenylprop-2-enoate ⇌ (2E)-3-(cis-5,6-dihydroxycyclohexa-1,3-dien-1-yl)prop-2-enoate + NAD(+) in the intracellular. trans-cinnamate,NADH:oxygen oxidoreductase (2,3-hydroxylating) (EC 1.14.12.19), encoded by NIDE2767.
- H(+) + NADH(2-) + 3-phenylpropionate + dioxygen ⇌ 3-(cis-5,6-dihydroxycyclohexa-1,3-dienyl)propanoate + NAD(+) in the intracellular. 3-phenylpropanoate,NADH:oxygen oxidoreductase (2,3-hydroxylating) (EC 1.14.12.19), encoded by NIDE2767.
- H(+) + NADH(2-) + 3-oxoadipyl-CoA(5-) ⇌ 3-hydroxyadipyl-CoA + NAD(+) in the intracellular. (S)-3-hydroxyacyl-CoA:NAD+ oxidoreductase (EC 1.1.1.157, 1.1.1.35), encoded by NIDE3117 or NIDE3103 or MetaCyc_GI4U_3047_MONOMER.
- H2O + 2,3-didehydroadipoyl-CoA ⇌ 3-hydroxyadipyl-CoA in the intracellular. (3S)-3-hydroxyacyl-CoA hydro-lyase (EC 4.2.1.17), encoded by NIDE3103.
- H(+) + NADH(2-) + acetyl-CoA(4-) ⇌ CoA + acetaldehyde + NAD(+) in the intracellular. acetaldehyde:NAD+ oxidoreductase (CoA-acetylating) (EC 1.2.1.10), no gene assigned.
- H2O + dioxygen + L-phenylalanine ⇌ NH4(+) + keto-phenylpyruvate + hydrogen peroxide in the intracellular. L-Phenylalanine:oxygen oxidoreductase (deaminating) (EC 1.4.3.2), encoded by NIDE0420 or NIDE2567.
- H2O + dioxygen + phenylethylamine ⇌ NH4(+) + hydrogen peroxide + phenylacetaldehyde in the intracellular. Phenethylamine:oxygen oxidoreductase (deaminating) (EC 1.4.3.21, 1.4.3.22, 1.4.3.4, 1.4.3.6), encoded by MetaCyc_GI4U_2544_MONOMER.
- pyruvate + L-phenylalanine ⇌ keto-phenylpyruvate + L-alanine zwitterion in the intracellular. L-phenylalanine:pyruvate aminotransferase (EC 2.6.1.58), encoded by NIDE0420 or NIDE2567.
- CO(2) + (2-hydroxyphenyl)acetate ⇌ keto-phenylpyruvate + dioxygen in the intracellular. Phenylpyruvate:oxygen oxidoreductase (hydroxylating,decarboxylating) (EC 1.13.11.27), encoded by MetaCyc_GI4U_3051_MONOMER.
- H2O + 2-(1,2-epoxy-1,2-dihydrophenyl)acetyl-CoA + NADP(+) ⇌ H(+) + dioxygen + phenylacetyl-CoA(4-) + NADPH in the intracellular. phenylacetyl-CoA:oxygen oxidoreductase (1,2-epoxidizing) (EC 1.14.13.149), no gene assigned.
- diphosphate(3-) + AMP + phenylacetyl-CoA(4-) ⇌ CoA + ATP + phenylacetate in the intracellular. Phenylacetate:CoA ligase (EC 6.2.1.-, 6.2.1.30), no gene assigned.
- H2O + oxepin-CoA ⇌ 3-oxo-5,6-dehydrosuberyl-CoA semialdehyde in the intracellular. 2-oxepin-2(3H)-ylideneacetyl-CoA hydrolyase (EC 3.7.1.16), no gene assigned.
- H2O + 3-oxo-5,6-dehydrosuberyl-CoA semialdehyde + NADP(+) ⇌ 2 H(+) + 3-oxo-5,6-dehydrosuberyl-CoA + NADPH in the intracellular. 3-oxo-5,6-dehydrosuberyl-CoA semialdehyde:NADP+ oxidoreductase (EC 1.17.1.7), no gene assigned.
- oxepin-CoA ⇌ 2-(1,2-epoxy-1,2-dihydrophenyl)acetyl-CoA in the intracellular. 2-(1,2-epoxy-1,2-dihydrophenyl)acetyl-CoA isomerase (EC 5.3.3.18), encoded by MetaCyc_GI4U_3046_MONOMER.

Genes: NIDE0420, NIDE2567, MetaCyc_GI4U_2289_MONOMER, MetaCyc_GI4U_2522_MONOMER, NIDE4136, NIDE0023, MetaCyc_GI4U_2729_MONOMER, NIDE2767, NIDE3117, NIDE3103, MetaCyc_GI4U_3047_MONOMER, MetaCyc_GI4U_3051_MONOMER, MetaCyc_GI4U_3046_MONOMER, MetaCyc_GI4U_2544_MONOMER